Metabolic pathways - Paraglaciecola mesophila (part 7 of 8)
KEGG pathway pmes01100
Organism: Paraglaciecola mesophila (Prokaryotes > Bacteria > other Gammaproteobacteria > Paraglaciecola)
Genes are placed on KEGG's reference pathway by orthology. The organism may not use every step.

Further reactions:
* Glutaconyl-1-CoA <=> Crotonoyl-CoA. Glutaconyl-1-CoA <=> Crotonoyl-CoA + CO2 (R03028, EC 1.3.8.6, 7.2.4.5). Catalysed by carboxybiotin decarboxylase: FX988_03904.
* D-Lysine <=> 6-Amino-2-oxohexanoate. D-Lysine + 2-Oxo acid <=> 6-Amino-2-oxohexanoate + D-Amino acid (R02851, EC 2.6.1.21). Catalysed by D-alanine transaminase: FX988_02354.
* L-Serine <=> D-Serine (R00589, EC 5.1.1.10). Catalysed by amino-acid racemase: FX988_02618.
* L-Serine <=> Dehydroalanine. L-Serine <=> Dehydroalanine + H2O (R00590, EC 4.3.1.17). Catalysed by L-serine dehydratase: FX988_01009.
* L-Serine <=> 5,10-Methylenetetrahydromethanopterin. L-Serine + 5,6,7,8-Tetrahydromethanopterin <=> 5,10-Methylenetetrahydromethanopterin + Glycine + H2O (R09099, EC 2.1.2.1). Catalysed by glycine hydroxymethyltransferase: FX988_01397.
* N-Acetyl-D-glucosamine <=> N-Acetyl-alpha-D-glucosamine 1-phosphate. N-Acetyl-D-glucosamine + ATP <=> N-Acetyl-alpha-D-glucosamine 1-phosphate + ADP (R08968, EC 2.7.1.162, 2.7.1.-). Catalysed by N-acetylmuramate 1-kinase: FX988_03513.
* Chitobiose <=> N-Acetyl-D-glucosamine. Chitobiose + H2O <=> 2 N-Acetyl-D-glucosamine (R00022, EC 3.2.1.52). Catalysed by beta-N-acetylhexosaminidase: FX988_00904, FX988_02884.
* Uroporphyrinogen I <=> Coproporphyrinogen I. Uroporphyrinogen I <=> Coproporphyrinogen I + 4 CO2 (R04972, EC 4.1.1.37). Catalysed by uroporphyrinogen decarboxylase: FX988_02463.
* Heme <=> Heme O. Heme + H2O + trans,trans-Farnesyl diphosphate <=> Heme O + Diphosphate (R07411, EC 2.5.1.141). Catalysed by heme o synthase: FX988_01402, FX988_02711.
* Heme O <=> Heme A. Heme O + H2O + 2 Acceptor <=> Heme A + 2 Reduced acceptor (R07412, EC 1.17.99.9). Catalysed by heme a synthase: FX988_02710.
* Hydroxyproline <=> L-1-Pyrroline-3-hydroxy-5-carboxylate. Hydroxyproline + NAD+ <=> L-1-Pyrroline-3-hydroxy-5-carboxylate + NADH + H+ (R03291, EC 1.5.1.2). Catalysed by pyrroline-5-carboxylate reductase: FX988_03195.
* Hydroxyproline <=> L-1-Pyrroline-3-hydroxy-5-carboxylate. Hydroxyproline + NADP+ <=> L-1-Pyrroline-3-hydroxy-5-carboxylate + NADPH + H+ (R03293, EC 1.5.1.2). Catalysed by pyrroline-5-carboxylate reductase: FX988_03195.
* alpha-D-Ribose 1-phosphate <=> D-Ribose 5-phosphate (R01057, EC 5.4.2.2). Catalysed by phosphoglucomutase: FX988_00372.
* UMP <=> UTP. UTP + H2O <=> UMP + Diphosphate (R00662, EC 3.6.1.9, 3.6.1.-). Catalysed by nucleoside triphosphate diphosphatase: FX988_03208; nucleoside triphosphate pyrophosphatase: FX988_02802; UTP pyrophosphatase: FX988_01297.
* UMP <=> Uridine. UMP + H2O <=> Uridine + Orthophosphate (R00963, EC 3.1.3.5). Catalysed by 5'/3'-nucleotidase: FX988_03050; 5'-nucleotidase / UDP-sugar diphosphatase: FX988_03360.
* UMP <=> Uracil. UMP + Diphosphate <=> Uracil + 5-Phospho-alpha-D-ribose 1-diphosphate (R00966, EC 2.4.2.9). Catalysed by uracil phosphoribosyltransferase: FX988_02524.
* UMP <=> Uridine. UTP + Uridine <=> UDP + UMP (R00967). Catalysed by uridine kinase: FX988_02043.
* UMP <=> Uridine. GTP + Uridine <=> GDP + UMP (R00968, EC 2.7.1.48). Catalysed by uridine kinase: FX988_02043.
* UMP <=> Uridine. ITP + Uridine <=> IDP + UMP (R00970). Catalysed by uridine kinase: FX988_02043.
* UMP <=> Uridine. dGTP + Uridine <=> dGDP + UMP (R01880). Catalysed by uridine kinase: FX988_02043.
* UMP <=> Uridine. dTTP + Uridine <=> dTDP + UMP (R02097). Catalysed by uridine kinase: FX988_02043.
* UMP <=> Uridine. dCTP + Uridine <=> dCDP + UMP (R02327). Catalysed by uridine kinase: FX988_02043.
* UMP <=> Uridine. dUTP + Uridine <=> dUDP + UMP (R02332). Catalysed by uridine kinase: FX988_02043.
* UMP <=> Uracil. UMP + H2O <=> Uracil + D-Ribose 5-phosphate (R12955, EC 3.2.2.10). Catalysed by pyrimidine/purine-5'-nucleotide nucleosidase: FX988_03715.
* Riboflavin <=> FMN. FMN + H2O <=> Riboflavin + Orthophosphate (R00548, EC 3.1.3.102, 3.1.3.2). Catalysed by tartrate-resistant acid phosphatase type 5: FX988_02577; FMN hydrolase / 5-amino-6-(5-phospho-D-ribitylamino)uracil phosphatase: FX988_02411.
* Thiamin diphosphate <=> Thiamin monophosphate. Thiamin diphosphate + H2O <=> Thiamin monophosphate + Orthophosphate (R00615, EC 3.6.1.-). Catalysed by ribosome biogenesis GTPase / thiamine phosphate phosphatase: FX988_03457.
* Thiamin diphosphate <=> Thiamin triphosphate. Thiamin diphosphate + ADP <=> Thiamin triphosphate + AMP (R11319, EC 2.7.4.3). Catalysed by adenylate kinase: FX988_04027.
* Inositol 1-phosphate <=> myo-Inositol. Inositol 1-phosphate + H2O <=> myo-Inositol + Orthophosphate (R01185, EC 3.1.3.25). Catalysed by myo-inositol-1(or 4)-monophosphatase: FX988_01470.
* Triacylated phosphatidyl-myo-inositol monomannoside <=> Triacylated phosphatidyl-myo-inositol dimannoside. GDP-D-mannose + Triacylated phosphatidyl-myo-inositol monomannoside <=> GDP + Triacylated phosphatidyl-myo-inositol dimannoside (R12041, EC 2.4.1.346). Catalysed by phosphatidyl-myo-inositol dimannoside synthase: FX988_01510.
* Phosphatidyl-myo-inositol monomannoside <=> Phosphatidyl-myo-inositol dimannoside. GDP-D-mannose + Phosphatidyl-myo-inositol monomannoside <=> GDP + Phosphatidyl-myo-inositol dimannoside (R12040, EC 2.4.1.346). Catalysed by phosphatidyl-myo-inositol dimannoside synthase: FX988_01510.
* Menaquinone <=> Menaquinol. Menaquinone + H+ + NADH <=> Menaquinol + NAD+ (R02964, EC 1.6.5.2). Catalysed by NAD(P)H dehydrogenase (quinone): FX988_00840.
* 4-Hydroxybenzaldehyde <=> 4-Cresol. 4-Cresol + 4 Oxidized azurin + H2O <=> 4-Hydroxybenzaldehyde + 4 Reduced azurin + 4 H+ (R02675, EC 1.17.9.1). Catalysed by 4-cresol dehydrogenase (hydroxylating) flavoprotein subunit: FX988_01499.
* 2-Polyprenyl-6-methoxy-1,4-benzoquinone <=> 2-Polyprenyl-3-methyl-6-methoxy-1,4-benzoquinone. 2-Polyprenyl-6-methoxy-1,4-benzoquinone + S-Adenosyl-L-methionine <=> 2-Polyprenyl-3-methyl-6-methoxy-1,4-benzoquinone + S-Adenosyl-L-homocysteine (R08774). Catalysed by demethylmenaquinone methyltransferase / 2-methoxy-6-polyprenyl-1,4-benzoquinol methylase: FX988_02837.
* 2-Polyprenyl-3-methyl-6-methoxy-1,4-benzoquinone <=> 2-Polyprenyl-3-methyl-5-hydroxy-6-methoxy-1,4-benzoquinone. 2-Polyprenyl-3-methyl-6-methoxy-1,4-benzoquinone + Reduced acceptor + Oxygen <=> 2-Polyprenyl-3-methyl-5-hydroxy-6-methoxy-1,4-benzoquinone + Acceptor + H2O (R08775, EC 1.14.13.-). Catalysed by 3-demethoxyubiquinol 3-hydroxylase: FX988_00005.
* Links Ubiquinol and Ubiquinone. 2 Ubiquinol + Oxygen + 4 H+ <=> 2 Ubiquinone + 2 H2O + 4 H+ (R11325, EC 7.1.1.7). Catalysed by cytochrome bd ubiquinol oxidase subunit I: FX988_01234; cytochrome bd ubiquinol oxidase subunit II: FX988_01233.
* Links Ubiquinol and Ubiquinone. 2 Ubiquinol + Oxygen + 8 H+ <=> 2 Ubiquinone + 2 H2O + 8 H+ (R11335, EC 7.1.1.3). Catalysed by cytochrome o ubiquinol oxidase subunit II: FX988_01406; cytochrome o ubiquinol oxidase subunit I: FX988_01405.
* Carboxynorspermidine <=> Norspermidine. Carboxynorspermidine <=> Norspermidine + CO2 (R09082, EC 4.1.1.96). Catalysed by carboxynorspermidine decarboxylase: FX988_01898.
* meso-2,6-Diaminoheptanedioate <=> UDP-N-acetylmuramoyl-L-alanyl-gamma-D-glutamyl-meso-2,6-diaminopimelate. ATP + UDP-N-acetylmuramoyl-L-alanyl-D-glutamate + meso-2,6-Diaminoheptanedioate <=> ADP + Orthophosphate + UDP-N-acetylmuramoyl-L-alanyl-gamma-D-glutamyl-meso-2,6-diaminopimelate (R02788, EC 6.3.2.13). Catalysed by UDP-N-acetylmuramoyl-L-alanyl-D-glutamate--2,6-diaminopimelate ligase: FX988_03404.
* UDP-N-acetylmuramoyl-L-alanyl-gamma-D-glutamyl-meso-2,6-diaminopimelate <=> UDP-N-acetylmuramoyl-L-alanyl-D-glutamyl-6-carboxy-L-lysyl-D-alanyl-D-alanine. ATP + UDP-N-acetylmuramoyl-L-alanyl-gamma-D-glutamyl-meso-2,6-diaminopimelate + D-Alanyl-D-alanine <=> ADP + Orthophosphate + UDP-N-acetylmuramoyl-L-alanyl-D-glutamyl-6-carboxy-L-lysyl-D-alanyl-D-alanine (R04617, EC 6.3.2.10). Catalysed by UDP-N-acetylmuramoyl-tripeptide--D-alanyl-D-alanine ligase: FX988_03405.
* UDP-N-acetylmuramoyl-L-alanyl-D-glutamyl-6-carboxy-L-lysyl-D-alanyl-D-alanine <=> Undecaprenyl-diphospho-N-acetylmuramoyl-L-alanyl-D-glutamyl-meso-2,6-diaminopimeloyl-D-alanyl-D-alanine. UDP-N-acetylmuramoyl-L-alanyl-D-glutamyl-6-carboxy-L-lysyl-D-alanyl-D-alanine + di-trans,poly-cis-Undecaprenyl phosphate <=> UMP + Undecaprenyl-diphospho-N-acetylmuramoyl-L-alanyl-D-glutamyl-meso-2,6-diaminopimeloyl-D-alanyl-D-alanine (R05630, EC 2.7.8.13). Catalysed by phospho-N-acetylmuramoyl-pentapeptide-transferase: FX988_03406.
* Undecaprenyl-diphospho-N-acetylmuramoyl-L-alanyl-D-glutamyl-meso-2,6-diaminopimeloyl-D-alanyl-D-alanine <=> Undecaprenyl-diphospho-N-acetylmuramoyl-(N-acetylglucosamine)-L-alanyl-D-glutamyl-meso-2,6-diaminopimeloyl-D-alanyl-D-alanine. Undecaprenyl-diphospho-N-acetylmuramoyl-L-alanyl-D-glutamyl-meso-2,6-diaminopimeloyl-D-alanyl-D-alanine + UDP-N-acetyl-alpha-D-glucosamine <=> Undecaprenyl-diphospho-N-acetylmuramoyl-(N-acetylglucosamine)-L-alanyl-D-glutamyl-meso-2,6-diaminopimeloyl-D-alanyl-D-alanine + UDP (R05032, EC 2.4.1.227). Catalysed by UDP-N-acetylglucosamine--N-acetylmuramyl-(pentapeptide) pyrophosphoryl-undecaprenol N-acetylglucosamine transferase: FX988_03409.
* UDP-glucose <=> D-Glucose 1-phosphate. UDP-glucose + H2O <=> UMP + D-Glucose 1-phosphate (R00287, EC 3.6.1.9). Catalysed by nucleoside triphosphate diphosphatase: FX988_03208.
* Sucrose <=> D-Glucose 1-phosphate. Sucrose + Orthophosphate <=> D-Fructose + D-Glucose 1-phosphate (R00803, EC 2.4.1.7). Catalysed by sucrose phosphorylase: FX988_00408.
* Sucrose <=> D-Fructose. Sucrose + Amylose <=> D-Fructose + Amylose (R01823, EC 2.4.1.4). Catalysed by amylosucrase: FX988_03090.
* UDP-glucose <=> Cellulose. UDP-glucose + Cellulose <=> UDP + Cellulose (R02889, EC 2.4.1.12). Catalysed by cellulose synthase (UDP-forming): FX988_02697.
* Cellobiose <=> D-Glucose. Cellobiose + H2O <=> 2 D-Glucose (R00306, EC 3.2.1.21). Catalysed by beta-glucosidase: FX988_03184, FX988_03341.
* Cellobiose <=> D-Glucose 1-phosphate. Cellobiose + Orthophosphate <=> D-Glucose 1-phosphate + D-Glucose (R00952, EC 2.4.1.20). Catalysed by cellobiose phosphorylase: FX988_03657.
* Cellodextrin <=> Cellobiose. Cellodextrin + (n-2) H2O <=> (n-2) D-Glucose + Cellobiose (R02887, EC 3.2.1.21). Catalysed by beta-glucosidase: FX988_03184, FX988_03341.
* beta-D-Glucoside <=> D-Glucose. beta-D-Glucoside + H2O <=> D-Glucose + ROH (R03527, EC 3.2.1.21). Catalysed by beta-glucosidase: FX988_03184, FX988_03341.
* (Indol-3-yl)acetamide <=> Indole-3-acetate. (Indol-3-yl)acetamide + H2O <=> Indole-3-acetate + Ammonia (R03096, EC 3.5.1.4). Catalysed by amidase: FX988_00513, FX988_03504.
* L-Formylkynurenine <=> Formylanthranilate. L-Formylkynurenine + H2O <=> Formylanthranilate + L-Alanine (R03936, EC 3.7.1.3). Catalysed by kynureninase: FX988_02169, FX988_03995.
* Anthranilate <=> L-Kynurenine. L-Kynurenine + H2O <=> Anthranilate + L-Alanine (R00987, EC 3.7.1.3). Catalysed by kynureninase: FX988_02169, FX988_03995.
* 3-Hydroxyanthranilate <=> Cinnavalininate. 2 3-Hydroxyanthranilate + 4 Oxygen <=> Cinnavalininate + 2 Superoxide + 2 Hydrogen peroxide + 2 H+ (R02670, EC 1.11.1.21, 1.11.1.6). Catalysed by catalase: FX988_01617, FX988_02100; catalase-peroxidase: FX988_00581.
* Nicotinate D-ribonucleotide <=> Deamino-NAD+. Deamino-NAD+ + H2O <=> AMP + Nicotinate D-ribonucleotide (R03004, EC 3.6.1.22, 3.6.1.9). Catalysed by NAD+ diphosphatase: FX988_02462; nucleoside triphosphate diphosphatase: FX988_03208.
* Nicotinate D-ribonucleotide <=> Nicotinate D-ribonucleoside. Nicotinate D-ribonucleotide + H2O <=> Nicotinate D-ribonucleoside + Orthophosphate (R03346, EC 3.1.3.5). Catalysed by 5'/3'-nucleotidase: FX988_03050; 5'-nucleotidase / UDP-sugar diphosphatase: FX988_03360.
* NAD+ <=> NADP+. ATP + NAD+ <=> ADP + NADP+ (R00104, EC 2.7.1.23). Catalysed by NAD+ kinase: FX988_00905.
* NAD+ <=> Nicotinamide. NAD+ + Histone N6-acetyl-L-lysine + H2O <=> Nicotinamide + Histone-L-lysine + O-Acetyl-ADP-ribose + H+ (R10633, EC 2.3.1.286). Catalysed by NAD-dependent protein deacetylase/lipoamidase: FX988_00510.
* NAD+ <=> Nicotinamide. NAD+ + Protein N6-acetyl-L-lysine + H2O <=> Nicotinamide + Protein lysine + O-Acetyl-ADP-ribose + H+ (R10634, EC 2.3.1.286). Catalysed by NAD-dependent protein deacetylase/lipoamidase: FX988_00510.
* NAD+ <=> NADP+. NADPH + NAD+ + H+ <=> NADP+ + NADH + H+ (R13176, EC 7.1.1.1). Catalysed by proton-translocating NAD(P)+ transhydrogenase subunit alpha: FX988_03254, FX988_03255; proton-translocating NAD(P)+ transhydrogenase subunit beta: FX988_03256.
* dGDP <=> dGTP. dGTP + Pyruvate <=> dGDP + Phosphoenolpyruvate (R01858, EC 2.7.1.40). Catalysed by pyruvate kinase: FX988_01759.
* dGDP <=> dGMP. ATP + dGMP <=> ADP + dGDP (R02090, EC 2.7.4.8). Catalysed by guanylate kinase: FX988_02229.
* dCDP <=> dCMP. ATP + dCMP <=> ADP + dCDP (R01665, EC 2.7.4.25). Catalysed by CMP/dCMP kinase: FX988_00821.
* 4-Methyl-2-oxopentanoate <=> L-Leucine. L-Leucine + H2O + NAD+ <=> 4-Methyl-2-oxopentanoate + Ammonia + NADH + H+ (R01088, EC 1.4.1.9). Catalysed by leucine dehydrogenase: FX988_03920.
* Links Enzyme N6-(lipoyl)lysine + 4-Methyl-2-oxopentanoate and [Dihydrolipoyllysine-residue (2-methylpropanoyl)transferase] S-(3-methylbutanoyl)dihydrolipoyllysine. 4-Methyl-2-oxopentanoate + Enzyme N6-(lipoyl)lysine <=> [Dihydrolipoyllysine-residue (2-methylpropanoyl)transferase] S-(3-methylbutanoyl)dihydrolipoyllysine + CO2 (R01702, EC 1.2.4.4). Catalysed by 2-oxoisovalerate dehydrogenase E1 component subunit alpha: FX988_00532; 2-oxoisovalerate dehydrogenase E1 component subunit beta: FX988_00531.
* GDP-mannose <=> GDP-D-mannuronate. GDP-mannose + H2O + 2 NAD+ <=> GDP-D-mannuronate + 2 NADH + 2 H+ (R00880, EC 1.1.1.132). Catalysed by GDP-mannose 6-dehydrogenase: FX988_01104.
* (Alginate)n <=> Oligouronide with 4-deoxy-alpha-L-erythro-hex-4-enopyranuronosyl group (R03706, EC 4.2.2.3). Catalysed by poly(beta-D-mannuronate) lyase: FX988_03251, FX988_03277, FX988_03278.
* 1,4-beta-D-Mannan <=> D-Mannose. 1,4-beta-D-Mannan + (n-1) H2O <=> n D-Mannose (R01332, EC 3.2.1.78). Catalysed by mannan endo-1,4-beta-mannosidase: FX988_01613; mannan endo-1,4-beta-mannosidase: FX988_01604.
* 2-(alpha-D-Mannosyl)-3-phosphoglycerate <=> 2-O-(alpha-D-Mannosyl)-D-glycerate. 2-(alpha-D-Mannosyl)-3-phosphoglycerate + H2O <=> 2-O-(alpha-D-Mannosyl)-D-glycerate + Orthophosphate (R05790, EC 3.1.3.70). Catalysed by mannosyl-3-phosphoglycerate phosphatase: FX988_00410.
* L-Alanine <=> Pyruvate. L-Alanine + NAD+ + H2O <=> Pyruvate + Ammonia + NADH + H+ (R00396, EC 1.4.1.1). Catalysed by alanine dehydrogenase: FX988_00815.
* L-Alanine <=> D-Alanine (R00401, EC 5.1.1.1). Catalysed by alanine racemase: FX988_02355.
* 4-Guanidinobutanamide <=> 4-Guanidinobutanoate. 4-Guanidinobutanamide + H2O <=> 4-Guanidinobutanoate + Ammonia (R03180, EC 3.5.1.4). Catalysed by amidase: FX988_00513, FX988_03504.
* L-Arginine <=> D-Arginine (R00567, EC 5.1.1.10). Catalysed by amino-acid racemase: FX988_02618.
* D-Arginine <=> 5-Guanidino-2-oxopentanoate. D-Arginine + H2O + Oxygen <=> 5-Guanidino-2-oxopentanoate + Ammonia + Hydrogen peroxide (R02923, EC 1.4.3.3). Catalysed by D-amino-acid oxidase: FX988_03101.
* D-Arginine <=> 5-Guanidino-2-oxopentanoate. D-Arginine + 2-Oxo acid <=> 5-Guanidino-2-oxopentanoate + D-Amino acid (R02924, EC 2.6.1.21). Catalysed by D-alanine transaminase: FX988_02354.
* Indole <=> L-Tryptophan. L-Serine + Indole <=> L-Tryptophan + H2O (R00674, EC 4.2.1.20). Catalysed by tryptophan synthase alpha chain: FX988_01203; tryptophan synthase beta chain: FX988_01202.
* Pyridoxal phosphate <=> Pyridoxamine phosphate. Pyridoxamine phosphate + H2O + Oxygen <=> Pyridoxal phosphate + Ammonia + Hydrogen peroxide (R00277, EC 1.4.3.5). Catalysed by pyridoxamine 5'-phosphate oxidase: FX988_02385, FX988_03762.
* D-Gluconic acid <=> D-Glucono-1,5-lactone. D-Glucono-1,5-lactone + H2O <=> D-Gluconic acid (R01519, EC 3.1.1.17). Catalysed by gluconolactonase: FX988_04228.
* D-Glucono-1,5-lactone <=> D-Glucose. D-Glucose + Ubiquinone <=> D-Glucono-1,5-lactone + Ubiquinol (R06620, EC 1.1.5.2). Catalysed by quinoprotein glucose dehydrogenase: FX988_00462.
* D-Gluconic acid <=> 6-Phospho-D-gluconate. ATP + D-Gluconic acid <=> ADP + 6-Phospho-D-gluconate (R01737, EC 2.7.1.12). Catalysed by gluconokinase: FX988_03273.
* 2-Dehydro-3-deoxy-D-gluconate <=> (4S)-4,6-Dihydroxy-2,5-dioxohexanoate. 2-Dehydro-3-deoxy-D-gluconate + NAD+ <=> (4S)-4,6-Dihydroxy-2,5-dioxohexanoate + NADH + H+ (R01542, EC 1.1.1.127). Catalysed by 2-dehydro-3-deoxy-D-gluconate 5-dehydrogenase: FX988_00210, FX988_03265.
* O-Phospho-L-serine <=> L-Cysteine. O-Phospho-L-serine + Hydrogen sulfide <=> L-Cysteine + Orthophosphate (R07274, EC 2.5.1.47). Catalysed by cysteine synthase: FX988_00149, FX988_00884.
* Thiamine <=> Thiamin monophosphate. ATP + Thiamine <=> ADP + Thiamin monophosphate (R02134, EC 2.7.1.89). Catalysed by thiamine kinase: FX988_01349.
* Tryptamine <=> Indole-3-acetaldehyde. Tryptamine + H2O + Oxygen <=> Indole-3-acetaldehyde + Ammonia + Hydrogen peroxide (R02173, EC 1.4.3.4). Catalysed by monoamine oxidase: FX988_00585, FX988_00900, FX988_04176.
* Thymine <=> Thymidine. Thymidine + Orthophosphate <=> Thymine + 2-Deoxy-D-ribose 1-phosphate (R01570, EC 2.4.2.2). Catalysed by purine/pyrimidine-nucleoside phosphorylase: FX988_01086.
* Thymidine <=> dTMP. ATP + Thymidine <=> ADP + dTMP (R01567, EC 2.7.1.21). Catalysed by thymidine kinase: FX988_01953.
* dTTP <=> dTMP. dTTP + H2O <=> dTMP + Diphosphate (R11323, EC 3.6.1.9, 3.6.1.-). Catalysed by nucleoside triphosphate diphosphatase: FX988_03208; nucleoside triphosphate pyrophosphatase: FX988_02802.
* dTMP <=> Thymine. dTMP + H2O <=> Thymine + 2-Deoxy-D-ribose 1-phosphate (R12956, EC 3.2.2.10). Catalysed by pyrimidine/purine-5'-nucleotide nucleosidase: FX988_03715.
* Thymidine <=> dTMP. dTMP + H2O <=> Thymidine + Orthophosphate (R01569, EC 3.1.3.5, 3.1.3.89). Catalysed by 5'/3'-nucleotidase: FX988_03050; 5'-deoxynucleotidase: FX988_00535; 5'-nucleotidase / UDP-sugar diphosphatase: FX988_03360.
* 7,8-Diaminononanoate <=> 8-Amino-7-(carboxyamino)nonanoate. 7,8-Diaminononanoate + CO2 <=> 8-Amino-7-(carboxyamino)nonanoate (R12933, EC 6.3.3.3). Catalysed by dethiobiotin synthetase: FX988_00033.
* 3-Hydroxypimeloyl-CoA <=> 3-Oxopimeloyl-CoA. 3-Hydroxypimeloyl-CoA + NAD+ <=> 3-Oxopimeloyl-CoA + NADH + H+ (R05305, EC 1.1.1.35). Catalysed by 3-hydroxyacyl-CoA dehydrogenase / enoyl-CoA hydratase / 3-hydroxybutyryl-CoA epimerase: FX988_00969; 3-hydroxyacyl-CoA dehydrogenase / enoyl-CoA hydratase / 3-hydroxybutyryl-CoA epimerase / enoyl-CoA isomerase: FX988_02816; 3-hydroxyacyl-CoA dehydrogenase: FX988_00338.
* 3-Oxopimeloyl-CoA <=> Glutaryl-CoA. 3-Oxopimeloyl-CoA + CoA <=> Glutaryl-CoA + Acetyl-CoA (R05586, EC 2.3.1.16). Catalysed by acetyl-CoA acyltransferase: FX988_00970, FX988_02817.
* Biotin <=> Biotinyl-5'-AMP. ATP + Biotin <=> Diphosphate + Biotinyl-5'-AMP (R01074, EC 6.3.4.15). Catalysed by BirA family transcriptional regulator, biotin operon repressor / biotin---[acetyl-CoA-carboxylase] ligase: FX988_02305.
* Biotinyl-5'-AMP <=> Holo-[carboxylase]. Biotinyl-5'-AMP + Apo-[carboxylase] <=> AMP + Holo-[carboxylase] (R05145, EC 6.3.4.15). Catalysed by BirA family transcriptional regulator, biotin operon repressor / biotin---[acetyl-CoA-carboxylase] ligase: FX988_02305.
* Allantoate <=> (S)-Ureidoglycine. Allantoate + H2O <=> (S)-Ureidoglycine + Ammonia + CO2 (R02423, EC 3.5.3.9). Catalysed by allantoate deiminase: FX988_00517.
* HCO3- <=> CO2. HCO3- + H+ <=> CO2 + H2O (R10092, EC 4.2.1.1). Catalysed by carbonic anhydrase: FX988_02319.
* (S)-Ureidoglycine <=> Glycine. (S)-Ureidoglycine + Glyoxylate <=> Glycine + Oxalureate (R10908, EC 2.6.1.112). Catalysed by (S)-ureidoglycine---glyoxylate transaminase: FX988_00516.
* Starch <=> Dextrin. Starch <=> Dextrin + Maltose (R02112, EC 3.2.1.1). Catalysed by alpha-amylase: FX988_02213.
* Maltodextrin <=> Maltose. Maltodextrin + H2O <=> Maltose (R11262, EC 3.2.1.1). Catalysed by alpha-amylase: FX988_02213.
* Maltose <=> D-Glucose. Amylose + n D-Glucose <=> n Maltose (R05196, EC 2.4.1.25). Catalysed by 4-alpha-glucanotransferase: FX988_00999.
* 7,8-Dihydrobiopterin <=> Biopterin. 7,8-Dihydrobiopterin + NADP+ <=> Biopterin + NADPH + H+ (R12644, EC 1.5.1.33). Catalysed by pteridine reductase: FX988_00857.
* Tetrahydrobiopterin <=> Biopterin. Tetrahydrobiopterin + 2 NADP+ <=> Biopterin + 2 NADPH + 2 H+ (R01812, EC 1.5.1.33). Catalysed by pteridine reductase: FX988_00857.
* Tetrahydrobiopterin <=> 4a-Hydroxytetrahydrobiopterin. L-Phenylalanine + Tetrahydrobiopterin + Oxygen <=> L-Tyrosine + 4a-Hydroxytetrahydrobiopterin (R07211, EC 1.14.16.1). Catalysed by phenylalanine-4-hydroxylase: FX988_03916.
* 4a-Hydroxytetrahydrobiopterin <=> Dihydrobiopterin. 4a-Hydroxytetrahydrobiopterin <=> Dihydrobiopterin + H2O (R04734, EC 4.2.1.96). Catalysed by 4a-hydroxytetrahydrobiopterin dehydratase: FX988_00939.
* Tetrahydrobiopterin <=> 7,8-Dihydrobiopterin. Tetrahydrobiopterin + NADP+ <=> 7,8-Dihydrobiopterin + NADPH + H+ (R11765, EC 1.5.1.3, 1.5.1.33). Catalysed by dihydrofolate reductase: FX988_03178; pteridine reductase: FX988_00857.
* L-Ornithine <=> L-Proline. L-Ornithine <=> L-Proline + Ammonia (R00671, EC 4.3.1.12). Catalysed by ornithine cyclodeaminase: FX988_01147.
* Naringenin <=> Naringenin 7-O-beta-D-glucoside. Naringenin 7-O-beta-D-glucoside + H2O <=> Naringenin + beta-D-Glucose (R13081, EC 3.2.1.21). Catalysed by beta-glucosidase: FX988_03184, FX988_03341.
* Tyramine <=> 4-Hydroxyphenylacetaldehyde. Tyramine + H2O + Oxygen <=> 4-Hydroxyphenylacetaldehyde + Ammonia + Hydrogen peroxide (R02382, EC 1.4.3.4). Catalysed by monoamine oxidase: FX988_00585, FX988_00900, FX988_04176.
* (S)-4-Hydroxymandelonitrile <=> Dhurrin. Dhurrin + H2O <=> (S)-4-Hydroxymandelonitrile + beta-D-Glucose (R10035, EC 3.2.1.21). Catalysed by beta-glucosidase: FX988_03184, FX988_03341.
* Methylamine <=> Formaldehyde. Methylamine + H2O + 2 Amicyanin <=> Formaldehyde + Ammonia + 2 Reduced amicyanin + 2 H+ (R00606, EC 1.4.9.1). Catalysed by methylamine dehydrogenase light chain: FX988_02772; methylamine dehydrogenase heavy chain: FX988_02775.
* S-(Hydroxymethyl)glutathione <=> S-Formylglutathione. S-(Hydroxymethyl)glutathione + NAD+ <=> S-Formylglutathione + NADH + H+ (R06983, EC 1.1.1.284). Catalysed by S-(hydroxymethyl)glutathione dehydrogenase / alcohol dehydrogenase: FX988_00108, FX988_01252.
* S-Formylglutathione <=> Formate. S-Formylglutathione + H2O <=> Formate + Glutathione (R00527, EC 3.1.2.12). Catalysed by S-formylglutathione hydrolase: FX988_00107, FX988_01251.
* D-Galactaro-1,4-lactone <=> 5-Dehydro-4-deoxy-D-glucarate (R10847, EC 5.5.1.27). Catalysed by D-galactarolactone cycloisomerase: FX988_01827.
* Molybdoenzyme molybdenum cofactor <=> Guanylyl molybdenum cofactor. Molybdoenzyme molybdenum cofactor + GTP <=> Guanylyl molybdenum cofactor + Diphosphate (R11581, EC 2.7.7.77). Catalysed by molybdenum cofactor guanylyltransferase: FX988_00413.
* Molybdoenzyme molybdenum cofactor <=> Cytidylyl molybdenum cofactor. Molybdoenzyme molybdenum cofactor + CTP <=> Cytidylyl molybdenum cofactor + Diphosphate (R11582, EC 2.7.7.76). Catalysed by molybdenum cofactor cytidylyltransferase: FX988_00879.
* Dopamine <=> 3,4-Dihydroxyphenylacetaldehyde. Dopamine + H2O + Oxygen <=> 3,4-Dihydroxyphenylacetaldehyde + Ammonia + Hydrogen peroxide (R04300, EC 1.4.3.4). Catalysed by monoamine oxidase: FX988_00585, FX988_00900, FX988_04176.
* 3-Methoxytyramine <=> 3-Methoxy-4-hydroxyphenylacetaldehyde. 3-Methoxytyramine + H2O + Oxygen <=> 3-Methoxy-4-hydroxyphenylacetaldehyde + Hydrogen peroxide + Ammonia (R04890, EC 1.4.3.4). Catalysed by monoamine oxidase: FX988_00585, FX988_00900, FX988_04176.
* 5-Oxoproline <=> L-Glutamate. ATP + 5-Oxoproline + 2 H2O <=> ADP + Orthophosphate + L-Glutamate (R00251, EC 3.5.2.9). Catalysed by 5-oxoprolinase (ATP-hydrolysing): FX988_03096.
* Propanoate <=> Propanoyl-CoA. ATP + Propanoate + CoA <=> AMP + Diphosphate + Propanoyl-CoA (R00925, EC 6.2.1.1). Catalysed by acetyl-CoA synthetase: FX988_02055.
* D-Tagatose 6-phosphate <=> D-Tagatose 1,6-bisphosphate. D-Tagatose 6-phosphate + ATP <=> D-Tagatose 1,6-bisphosphate + ADP (R03236, EC 2.7.1.11). Catalysed by ATP-dependent phosphofructokinase / diphosphate-dependent phosphofructokinase: FX988_00480.
* myo-Inositol 4-phosphate <=> myo-Inositol. myo-Inositol 4-phosphate + H2O <=> myo-Inositol + Orthophosphate (R01186, EC 3.1.3.25). Catalysed by myo-inositol-1(or 4)-monophosphatase: FX988_01470.
* N-Carbamoylputrescine <=> Putrescine. N-Carbamoylputrescine + H2O <=> Putrescine + CO2 + Ammonia (R01152, EC 3.5.1.53). Catalysed by N-carbamoylputrescine amidase: FX988_02267.
* Putrescine <=> N-Acetylputrescine. Acetyl-CoA + Putrescine <=> CoA + N-Acetylputrescine (R01154, EC 2.3.1.57). Catalysed by diamine N-acetyltransferase: FX988_04185.
* Carboxyspermidine <=> Spermidine. Carboxyspermidine <=> Spermidine + CO2 (R09081, EC 4.1.1.96). Catalysed by carboxynorspermidine decarboxylase: FX988_01898.
* Agmatine <=> N1-[(S)-3-amino-3-carboxypropyl]agmatine. N1-[(S)-3-amino-3-carboxypropyl]agmatine + NADP+ + H2O <=> Agmatine + L-Aspartate 4-semialdehyde + NADPH + H+ (R13291, EC 1.5.1.55). Catalysed by carboxyaminopropylagmatine dehydrogenase: FX988_01897.
* L-Noradrenaline <=> 3,4-Dihydroxymandelaldehyde. L-Noradrenaline + H2O + Oxygen <=> 3,4-Dihydroxymandelaldehyde + Ammonia + Hydrogen peroxide (R02532, EC 1.4.3.4). Catalysed by monoamine oxidase: FX988_00585, FX988_00900, FX988_04176.
* 3,4-Dihydroxymandelaldehyde <=> L-Adrenaline. L-Adrenaline + H2O + Oxygen <=> 3,4-Dihydroxymandelaldehyde + Methylamine + Hydrogen peroxide (R02919, EC 1.4.3.4). Catalysed by monoamine oxidase: FX988_00585, FX988_00900, FX988_04176.
* L-Metanephrine <=> 3-Methoxy-4-hydroxyphenylglycolaldehyde. L-Metanephrine + H2O + Oxygen <=> 3-Methoxy-4-hydroxyphenylglycolaldehyde + Hydrogen peroxide + Methylamine (R04894, EC 1.4.3.4). Catalysed by monoamine oxidase: FX988_00585, FX988_00900, FX988_04176.
* 3,4-Dihydroxymandelaldehyde <=> 3,4-Dihydroxyphenylethyleneglycol. 3,4-Dihydroxyphenylethyleneglycol + NAD+ <=> 3,4-Dihydroxymandelaldehyde + NADH + H+ (R04880, EC 1.1.1.1). Catalysed by S-(hydroxymethyl)glutathione dehydrogenase / alcohol dehydrogenase: FX988_00108, FX988_01252.
* L-Normetanephrine <=> 3-Methoxy-4-hydroxyphenylglycolaldehyde. L-Normetanephrine + H2O + Oxygen <=> 3-Methoxy-4-hydroxyphenylglycolaldehyde + Ammonia + Hydrogen peroxide (R04893, EC 1.4.3.4). Catalysed by monoamine oxidase: FX988_00585, FX988_00900, FX988_04176.
* Creatinine <=> N-Methylhydantoin. Creatinine + H2O <=> N-Methylhydantoin + Ammonia (R02922, EC 3.5.4.21). Catalysed by cytosine/creatinine deaminase: FX988_03039.
* L-Glutamate 5-semialdehyde <=> L-Glutamate. L-Glutamate 5-semialdehyde + NAD+ + H2O <=> L-Glutamate + NADH + H+ (R00245, EC 1.2.1.88). Catalysed by RHH-type transcriptional regulator, proline utilization regulon repressor / proline dehydrogenase / delta 1-pyrroline-5-carboxylate dehydrogenase: FX988_00352.
* 3'-Phosphoadenylyl sulfate <=> Adenylyl sulfate. 3'-Phosphoadenylyl sulfate + H2O <=> Adenylyl sulfate + Orthophosphate (R00508, EC 3.1.3.7). Catalysed by 3'(2'), 5'-bisphosphate nucleotidase: FX988_00984, FX988_02753.
* Parapyruvate <=> Pyruvate. Parapyruvate <=> 2 Pyruvate (R00008, EC 4.1.3.17). Catalysed by 4-hydroxy-4-methyl-2-oxoglutarate aldolase: FX988_01989.
* UDP-L-arabinose <=> UDP-L-arabinofuranose (R09009, EC 5.4.99.9). Catalysed by UDP-galactopyranose mutase: FX988_03844.
* Lactose <=> alpha-D-Glucose + D-Galactose. Lactose + H2O <=> alpha-D-Glucose + D-Galactose (R01678, EC 3.2.1.23). Catalysed by beta-galactosidase: FX988_02398.
* Raffinose <=> Sucrose. Raffinose + H2O <=> D-Galactose + Sucrose (R01103, EC 3.2.1.22). Catalysed by alpha-galactosidase: FX988_03227.
* Melibiose <=> D-Glucose. Melibiose + H2O <=> D-Galactose + D-Glucose (R01101, EC 3.2.1.22). Catalysed by alpha-galactosidase: FX988_03227.
* D-Gal alpha 1->6D-Gal alpha 1->6D-Glucose <=> D-Galactose. D-Gal alpha 1->6D-Gal alpha 1->6D-Glucose + H2O <=> D-Galactose + Melibiose (R05549, EC 3.2.1.22). Catalysed by alpha-galactosidase: FX988_03227.
* Raffinose <=> Stachyose. Stachyose + H2O <=> Raffinose + D-Galactose (R03634, EC 3.2.1.22). Catalysed by alpha-galactosidase: FX988_03227.
* sn-Glycerol 3-phosphate <=> Glycerone phosphate. sn-Glycerol 3-phosphate + NAD+ <=> Glycerone phosphate + NADH + H+ (R00842, EC 1.1.1.94). Catalysed by glycerol-3-phosphate dehydrogenase (NAD(P)+): FX988_03302.
* sn-Glycerol 3-phosphate <=> Glycerone phosphate. sn-Glycerol 3-phosphate + NADP+ <=> Glycerone phosphate + NADPH + H+ (R00844, EC 1.1.1.94). Catalysed by glycerol-3-phosphate dehydrogenase (NAD(P)+): FX988_03302.
* sn-Glycerol 3-phosphate <=> Glycerol. ATP + Glycerol <=> ADP + sn-Glycerol 3-phosphate (R00847, EC 2.7.1.30). Catalysed by glycerol kinase: FX988_03395.
* sn-Glycerol 3-phosphate <=> Glycerone phosphate. sn-Glycerol 3-phosphate + FAD <=> Glycerone phosphate + FADH2 (R00848, EC 1.1.5.3). Catalysed by glycerol-3-phosphate dehydrogenase: FX988_03232.
* sn-Glycerol 3-phosphate <=> 1-Acyl-sn-glycerol 3-phosphate. Acyl phosphate + sn-Glycerol 3-phosphate <=> 1-Acyl-sn-glycerol 3-phosphate + Orthophosphate (R12241, EC 2.3.1.275). Catalysed by acyl phosphate:glycerol-3-phosphate acyltransferase: FX988_01681.
* 1-Organyl-2-lyso-sn-glycero-3-phosphocholine <=> 1-Radyl-2-acyl-sn-glycero-3-phosphocholine. 1-Radyl-2-acyl-sn-glycero-3-phosphocholine + H2O <=> 1-Organyl-2-lyso-sn-glycero-3-phosphocholine + Carboxylate (R07387, EC 3.1.1.4). Catalysed by phospholipase A1/A2: FX988_00484.
* 1,2-Diacyl-sn-glycerol <=> Phosphatidate. ATP + 1,2-Diacyl-sn-glycerol <=> ADP + Phosphatidate (R02240, EC 2.7.1.107). Catalysed by diacylglycerol kinase (ATP): FX988_01563.
* N-Acetyl-D-glucosamine 6-phosphate <=> D-Glucosamine 6-phosphate. N-Acetyl-D-glucosamine 6-phosphate + H2O <=> D-Glucosamine 6-phosphate + Acetate (R02059, EC 3.5.1.25). Catalysed by N-acetylglucosamine-6-phosphate deacetylase: FX988_02872.
* N-Acetyl-D-glucosamine 6-phosphate <=> N-Acetylmuramic acid 6-phosphate. (R)-Lactate + N-Acetyl-D-glucosamine 6-phosphate <=> N-Acetylmuramic acid 6-phosphate + H2O (R08555, EC 4.2.1.126). Catalysed by N-acetylmuramic acid 6-phosphate etherase: FX988_02878.
